# Pentose and glucuronate interconversions - Rhodococcus sp. PD04
KEGG pathway rhpd00040
Organism: Rhodococcus sp. PD04 (Prokaryotes > Bacteria > Actinomycetota > Rhodococcus)
Projected from a reference pathway through KEGG orthologs, so not all of it need apply to this organism.
Only part of this genome's gene assignments is listed here.
Class: Metabolism > Carbohydrate metabolism

Reactions
- UDP-glucose <=> UDP-glucuronate. UDP-glucose + H2O + 2 NAD+ <=> UDP-glucuronate + 2 NADH + 2 H+ (R00286, EC 1.1.1.22). Catalysed by UDPglucose 6-dehydrogenase: U9J23_19780.
- Xylitol <=> D-Xylulose. Xylitol + NAD+ <=> D-Xylulose + NADH + H+ (R01896, EC 1.1.1.14). Catalysed by L-iditol 2-dehydrogenase: U9J23_06210.
- D-Xylulose <=> D-Xylulose 5-phosphate. ATP + D-Xylulose <=> ADP + D-Xylulose 5-phosphate (R01639, EC 2.7.1.17). Catalysed by xylulokinase: U9J23_06225.
- D-Glucose 1-phosphate => UDP-glucose. UTP + D-Glucose 1-phosphate <=> Diphosphate + UDP-glucose (R00289, EC 2.7.7.9). Catalysed by UTP--glucose-1-phosphate uridylyltransferase: U9J23_05225, U9J23_19790.
- D-Ribulose 5-phosphate <=> D-Xylulose 5-phosphate (R01529, EC 5.1.3.1). Catalysed by ribulose-phosphate 3-epimerase: rpe (U9J23_10970).
